AGORA2 Acinetobacter baumannii AB TG27339: genome-scale metabolic model of Acinetobacter baumannii AB TG27339 (version 2.01)
AGORA2 reconstructs the metabolism of human-associated microbes: drafts from KBase/ModelSEED refined with the DEMETER pipeline (Heinken et al. 2023, PMID 36658342).

The model has 1573 reactions, 1371 metabolites and 800 genes. Metabolites by compartment: cytosol 1077, extracellular space 147, periplasm 147.

Subsystems (reactions, genes):
- Transport, periplasmatic: 313, 0
- Glycerophospholipid metabolism: 182, 24
- Exchange/demand reaction: 162, 105
- Fatty acid synthesis: 131, 26
- Nucleotide interconversion: 56, 31
- Valine, leucine, and isoleucine metabolism: 36, 45
- Cell wall biosynthesis: 35, 21
- Lipopolysaccharide biosynthesis: 30, 12
- Arginine and proline metabolism: 26, 33
- Glycolysis/gluconeogenesis: 25, 34
- Folate metabolism: 24, 20
- Methionine and cysteine metabolism: 22, 24
- Glycine, serine, alanine, and threonine metabolism: 22, 26
- Ubiquinone and other terpenoid-quinone biosynthesis: 20, 8
- Citric acid cycle: 19, 22
- NAD metabolism: 19, 19
- Reactions with no subsystem: 19, 7
- Pyruvate metabolism: 18, 24
- Peptide metabolism: 18, 6
- Phenylalanine metabolism: 18, 24
- Histidine metabolism: 17, 19
- Pentose phosphate pathway: 16, 14
- Biotin metabolism: 15, 7
- Terpenoid backbone biosynthesis: 14, 8
- Glyoxylate and dicarboxylate metabolism: 14, 16
- Purine catabolism: 13, 13
- Vitamin B12 metabolism: 13, 7
- Thiamine metabolism: 13, 14
- Vitamin B2 metabolism: 13, 14
- Butanoate metabolism: 12, 25
- Purine synthesis: 12, 10
- Benzoate degradation: 11, 16
- Tryptophan metabolism: 11, 22
- CoA synthesis: 11, 8
- Lysine metabolism: 10, 14
- Vitamin B6 metabolism: 10, 8
- Glutamate metabolism: 10, 13
- Alanine and aspartate metabolism: 10, 18
- Tyrosine metabolism: 9, 14
- Pyrimidine synthesis: 9, 17
- Heme synthesis: 9, 8
- Propanoate metabolism: 8, 10
- Fatty acid oxidation: 8, 11
- Pyrimidine catabolism: 8, 5
- Glutathione metabolism: 7, 11
- Urea cycle: 7, 9
- Sulfur metabolism: 7, 9
- Aminosugar metabolism: 7, 7
- Drug metabolism: 6, 2
- Beta-alanine metabolism: 5, 8
- Ascorbate and aldarate metabolism: 5, 4
- Nitrogen metabolism: 5, 3
- Unassigned: 5, 4
- Pentose and glucuronate interconversions: 4, 7
- Naphthalene degradation: 4, 3
- Others: 4, 8
- Tetrahydrobiopterin metabolism: 3, 3
- Cholesterol metabolism: 3, 2
- Fructose and mannose metabolism: 3, 4
- Nucleotide salvage pathway: 3, 2
- Inositol phosphate metabolism: 3, 1
- ROS detoxification: 3, 9
- Polycyclic aromatic hydrocarbon degradation: 2, 2
- Nucleotide sugar metabolism: 2, 2
- Galactose metabolism: 2, 3
- tRNA Charging: 2, 2
- Starch and sucrose metabolism: 2, 2
- Carbon fixation pathways in prokaryotes: 1, 5
- Aminobenzoate degradation: 1, 1
- Phosphonate and phosphinate metabolism: 1, 1
- Miscellaneous: 1, 2
- Biosynthesis of siderophore group nonribosomal peptides: 1, 1
- Transport, extracellular: 1, 1
- Aminophosphonate metabolism: 1, 1
- Oxidative phosphorylation: 1, 1